One subsystem of MAGs_co_1157 (ParkinsonLab/ChickenGIT_modeling), a genome-scale metabolic model of an organism or community that the file does not name: 3 reactions and 2 genes.

1. Acetate:CoA ligase (AMP-forming), EC 6.2.1.1
   ATP + CoA + Acetate → PPi + H+ + AMP + Acetyl-CoA  (cytosol)
   Genes: MAGs_co_1157_fna10_43299_41782 or MAGs_co_1157_fna3_48278_46752

2. ATP:acetate adenylyltransferase, EC 6.2.1.1
   ATP + Acetate → PPi + Acetyl adenylate  (cytosol)
   Genes: MAGs_co_1157_fna10_43299_41782 or MAGs_co_1157_fna3_48278_46752

3. acetyl adenylate:CoA acetyltransferase, EC 6.2.1.1
   CoA + Acetyl adenylate → H+ + AMP + Acetyl-CoA  (cytosol)
   Genes: MAGs_co_1157_fna10_43299_41782 or MAGs_co_1157_fna3_48278_46752

Genes: MAGs_co_1157_fna10_43299_41782, MAGs_co_1157_fna3_48278_46752

Subsystem: cis-genanyl-CoA degradation